SRR9274719.asm1 (Gibbons-Lab/2021_microbiome_course_data): Xenobiotic tolerance
Organism: an organism or community that the file does not name
10 reactions and 1 gene.
The model file names no subsystems; reactions are grouped by the subsystem or pathway that their identifiers have in BiGG, VMH, KEGG or MetaCyc, so a group may be only a fragment of its pathway.

1. TNT nitroreductase 4 Hydroxylamino 2 6 dinitrotoluene
   H+ + 2 NADPH + 2 4 6 Trinitrotoluene → 4 Hydroxylamino 2 6 dinitrotoluene + H2O + 2 NADP+  (cytosol)
   Genes: k141_6_28

2. 2 4 6 dinitrotoluene meisenheimer dihydrideTNT derived hydroxylamines condensation
   4 Hydroxylamino 2 6 dinitrotoluene + 2 4 6 trinitrotoluene Meisenheimer dihydride complex → N N bis 3 5 dinitrotolyl amine + H2O + Nitrite  (cytosol)
   Genes: none (spontaneous)

3. N N bis 3 5 dinitrotolyl  amine extrusion pump
   N N bis 3 5 dinitrotolyl amine [cytosol] + H+ [periplasm] → N N bis 3 5 dinitrotolyl amine [extracellular space] + H+ [cytosol]

4. TNT nitroreductase 4 Hydroxylamino 2 6 dinitrotoluene
   H+ + 2 NADH + 2 4 6 Trinitrotoluene → 4 Hydroxylamino 2 6 dinitrotoluene + H2O + 2 NAD+  (cytosol)
   Genes: k141_6_28

5. TNT nitroreductase 2 Hydroxylamino 4 6 dinitrotoluene
   H+ + 2 NADPH + 2 4 6 Trinitrotoluene → 2 Hydroxylamino 4 6 dinitrotoluene + H2O + 2 NADP+  (cytosol)
   Genes: k141_6_28

6. 2 4 6 dinitrotoluene meisenheimer dihydrideTNT derived hydroxylamines condensation
   2 Hydroxylamino 4 6 dinitrotoluene + 2 4 6 trinitrotoluene Meisenheimer dihydride complex → N 2 methyl 3 5 dinitrophenyl 4 methyl 3 5 dinitroaniline + H2O + Nitrite  (cytosol)
   Genes: none (spontaneous)

7. N  2 methyl 3 5 dinitrophenyl  4 methyl 3 5 dinitroaniline extrusion pump
   N 2 methyl 3 5 dinitrophenyl 4 methyl 3 5 dinitroaniline [cytosol] + H+ [periplasm] → N 2 methyl 3 5 dinitrophenyl 4 methyl 3 5 dinitroaniline [extracellular space] + H+ [cytosol]

8. TNT nitroreductase 2 Hydroxylamino 4 6 dinitrotoluene
   H+ + 2 NADH + 2 4 6 Trinitrotoluene → 2 Hydroxylamino 4 6 dinitrotoluene + H2O + 2 NAD+  (cytosol)
   Genes: k141_6_28

9. TNT nitroreductase Meisenheimer monohydride complex forming
   H+ + NADPH + 2 2 4 6 Trinitrotoluene → NADP+ + 2 2 4 6 Trinitrotoluene Meisenheimer monohydride complex  (cytosol)
   Genes: k141_6_28

10. TNT nitroreductase Meisenheimer dihydride complex forming
   H+ + NADPH + 2 2 4 6 Trinitrotoluene Meisenheimer monohydride complex → NADP+ + 2 2 4 6 trinitrotoluene Meisenheimer dihydride complex  (cytosol)
   Genes: k141_6_28